Gut microbiome atlas model msp_0687: Streptomycin biosynthesis
Organism: Prevotella sp. UBA630 (metagenomic species pangenome msp_0687)
6 reactions.
The model file names no subsystems; reactions are grouped by the subsystem or pathway that their identifiers have in BiGG, VMH, KEGG or MetaCyc, so a group may be only a fragment of its pathway.

1. ATP:D-glucose 6-phosphotransferase (rxn00216), EC 2.7.1.1, 2.7.1.2
   ATP + D-Glucose → ADP + D-glucose-6-phosphate  (cytosol)

2. 1D-myo-Inositol 3-phosphate phosphahydrolase (rxn00883), EC 3.1.3.25
   H2O + Inositol 3-phosphate → Phosphate + H+ + L-Inositol  (cytosol)

3. dTTP:alpha-D-glucose-1-phosphate thymidylyltransferase (rxn01675), EC 2.7.7.24, 2.7.7.33
   Glucose-1-phosphate + TTP ⇌ PPi + dTDPglucose  (cytosol)

4. dTDPglucose 4,6-hydro-lyase (rxn01997), EC 4.2.1.46
   dTDPglucose → H2O + dTDP-4-oxo-6-deoxy-D-glucose  (cytosol)

5. dTDP-4-dehydro-6-deoxy-D-glucose 3,5-epimerase (rxn02000), EC 5.1.3.13
   dTDP-4-oxo-6-deoxy-D-glucose ⇌ dTDP-4-oxo-L-rhamnose  (cytosol)

6. dTDP-6-deoxy-L-mannose:NADP+ 4-oxidoreductase (rxn02003), EC 1.1.1.133
   NADPH + H+ + dTDP-4-oxo-L-rhamnose → NADP + dTDP-rhamnose  (cytosol)